One subsystem of Path2Models BMID000000141252, a genome-scale metabolic model of Clostridium novyi (strain NT): 4 reactions and 3 genes.
The model assigns no subsystems; reactions are grouped by the KEGG pathway of their KEGG reaction, so a group may be only a fragment of its pathway. Arrows are two-way because the pipeline did not curate directions.

1. L-tyrosine:2-oxoglutarate aminotransferase, EC 2.6.1.1, 2.6.1.5, 2.6.1.57, 2.6.1.9
   2-oxoglutarate + L-tyrosine zwitterion <=> 3-(4-hydroxyphenyl)pyruvate + L-glutamate  (intracellular)
   Genes: NT01CX_RS09070 [NT01CX_0284] or hisC [NT01CX_1063]
   KEGG R00734

2. L-Tyrosine:oxygen oxidoreductase (deaminating), EC 1.4.3.2
   H(+) + H2O + dioxygen + L-tyrosine zwitterion <=> H(+) + NH4(+) + 3-(4-hydroxyphenyl)pyruvate + hydrogen peroxide  (intracellular)
   Genes: NT01CX_RS09070 [NT01CX_0284] or hisC [NT01CX_1063]
   KEGG R00729

3. L-tyrosine:pyruvate aminotransferase, EC 2.6.1.58
   pyruvate + L-tyrosine zwitterion <=> 3-(4-hydroxyphenyl)pyruvate + L-alanine zwitterion  (intracellular)
   Genes: NT01CX_RS09070 [NT01CX_0284] or hisC [NT01CX_1063]
   KEGG R09254

4. R03943, EC 2.1.1.-
   H(+) + S-adenosyl-L-homocysteine + Hordenine <=> S-adenosyl-L-methionine + N-methyltyraminium  (intracellular)
   Genes: rlmD [NT01CX_2412]
   KEGG R03943

Genes: NT01CX_RS09070, hisC, rlmD

Subsystem: Tyrosine metabolism